bin9_IDBA_re-assembly_contigs.fa_assembly.RAST.mdl (vicru93/Community-scale-metabolic-modelling-in-AD): Folate biosynthesis
Organism: an organism or community that the file does not name
9 reactions and 8 genes.
The model file names no subsystems; reactions are grouped by the subsystem or pathway that their identifiers have in BiGG, VMH, KEGG or MetaCyc, so a group may be only a fragment of its pathway.

1. ATP:2-amino-4-hydroxy-6-hydroxymethyl-7,8-dihydropteridine 6'-pyrophosphotransferase (rxn02503_c0), EC 2.7.6.3
   ATP + 6-hydroxymethyl dihydropterin => AMP + H+ + 2-Amino-4-hydroxy-6-hydroxymethyl-7-8-dihydropteridinediphosphate  (cytosol)
   Genes: bin9_IDBA_re-assembly_contigs.fa_assembly.RAST.CDS.780 and bin9_IDBA_re-assembly_contigs.fa_assembly.RAST.CDS.780_mRNA

2. 2-amino-4-hydroxy-6-hydroxymethyl-7,8-dihydropteridine-diphosphate:4-aminobenzoate 2-amino-4-hydroxydihydropteridine-6-methenyltransferase (rxn02201_c0), EC 2.5.1.15
   ABEE + 2-Amino-4-hydroxy-6-hydroxymethyl-7-8-dihydropteridinediphosphate => PPi + H+ + Dihydropteroate  (cytosol)
   Genes: (bin9_IDBA_re-assembly_contigs.fa_assembly.RAST.CDS.779_mRNA and bin9_IDBA_re-assembly_contigs.fa_assembly.RAST.CDS.779) or (bin9_IDBA_re-assembly_contigs.fa_assembly.RAST.CDS.780 and bin9_IDBA_re-assembly_contigs.fa_assembly.RAST.CDS.780_mRNA) or bin9_IDBA_re-assembly_contigs.fa_assembly.RAST.CDS.1623

3. 2-amino-4-hydroxy-6-hydroxymethyl-7,8-dihydropteridine:4-aminobenzoate 2-amino-4-hydroxydihydropteridine-6-methenyltransferase (rxn02200_c0), EC 2.5.1.15
   ABEE + 6-hydroxymethyl dihydropterin <=> H2O + Dihydropteroate  (cytosol)
   Genes: (bin9_IDBA_re-assembly_contigs.fa_assembly.RAST.CDS.779_mRNA and bin9_IDBA_re-assembly_contigs.fa_assembly.RAST.CDS.779) or (bin9_IDBA_re-assembly_contigs.fa_assembly.RAST.CDS.780 and bin9_IDBA_re-assembly_contigs.fa_assembly.RAST.CDS.780_mRNA) or bin9_IDBA_re-assembly_contigs.fa_assembly.RAST.CDS.1623

4. 7,8-dihydropteroate:L-glutamate ligase (ADP-forming) (rxn01603_c0), EC 6.3.2.12, 6.3.2.17
   ATP + L-Glutamate + Dihydropteroate => ADP + Phosphate + H+ + Dihydrofolate  (cytosol)
   Genes: bin9_IDBA_re-assembly_contigs.fa_assembly.RAST.CDS.1330

5. GTP 8,9-hydrolase (rxn00302_c0), EC 3.5.4.16
   H2O + GTP => Formamidopyrimidine nucleoside triphosphate  (cytosol)
   Genes: bin9_IDBA_re-assembly_contigs.fa_assembly.RAST.CDS.777

6. formamidopyrimidine nucleoside triphosphate amidohydrolase (rxn03419_c0), EC 3.5.4.16
   H2O + Formamidopyrimidine nucleoside triphosphate <=> Formate + H+ + 2,5-Diaminopyrimidine nucleoside triphosphate  (cytosol)
   Genes: bin9_IDBA_re-assembly_contigs.fa_assembly.RAST.CDS.777

7. 2,5-Diaminopyrimidine nucleoside triphosphate mutase (rxn03421_c0), EC 3.5.4.16
   2,5-Diaminopyrimidine nucleoside triphosphate <=> 2,5-Diamino-6-(5'-triphosphoryl-3',4'-trihydroxy-2'-oxopentyl)- amino-4-oxopyrimidine  (cytosol)
   Genes: bin9_IDBA_re-assembly_contigs.fa_assembly.RAST.CDS.777

8. 2-Amino-4-hydroxy-6-(erythro-1,2,3-trihydroxypropyl) dihydropteridine triphosphate hydrolase (rxn03174_c0), EC 3.5.4.16
   2,5-Diamino-6-(5'-triphosphoryl-3',4'-trihydroxy-2'-oxopentyl)- amino-4-oxopyrimidine => H2O + 7,8-Dihydroneopterin 3'-triphosphate  (cytosol)
   Genes: bin9_IDBA_re-assembly_contigs.fa_assembly.RAST.CDS.777 or bin9_IDBA_re-assembly_contigs.fa_assembly.RAST.CDS.531

9. Tetrahydrofolate:L-glutamate gamma-ligase (ADP-forming) (rxn00689_c0), EC 6.3.2.17
   ATP + L-Glutamate + Tetrahydrofolate => ADP + Phosphate + H+ + THF-L-glutamate  (cytosol)
   Genes: bin9_IDBA_re-assembly_contigs.fa_assembly.RAST.CDS.1330

Genes: bin9_IDBA_re-assembly_contigs.fa_assembly.RAST.CDS.779_mRNA, bin9_IDBA_re-assembly_contigs.fa_assembly.RAST.CDS.779, bin9_IDBA_re-assembly_contigs.fa_assembly.RAST.CDS.780, bin9_IDBA_re-assembly_contigs.fa_assembly.RAST.CDS.780_mRNA, bin9_IDBA_re-assembly_contigs.fa_assembly.RAST.CDS.1623, bin9_IDBA_re-assembly_contigs.fa_assembly.RAST.CDS.777, bin9_IDBA_re-assembly_contigs.fa_assembly.RAST.CDS.531, bin9_IDBA_re-assembly_contigs.fa_assembly.RAST.CDS.1330